Cysteine Metabolism in an organism or community that the file does not name
Subsystem of SRR9206083.asm1 (Gibbons-Lab/2021_microbiome_course_data), a genome-scale metabolic model of an organism or community that the file does not name. It holds 17 reactions and 24 genes.
The model file names no subsystems; reactions are grouped by the subsystem or pathway that their identifiers have in BiGG, VMH, KEGG or MetaCyc, so a group may be only a fragment of its pathway.

1. 3-sulfino-alanine transaminase (irreversible) (3SALATAi), EC 2.6.1.1
   3-Sulfino-L-alanine + 2-Oxoglutarate + H+ ⇌ 3-Sulfinopyruvate + L-Glutamate  (cytosol)
   Genes: k141_73_33 or k141_77_11

2. Alanyl aminopeptidase (cys-gly) (AMPTASECG), EC 3.4.11.1, 3.4.11.2, 3.4.11.23, 3.4.13.-, 3.4.13.18
   Cys Gly + H2O → L-Cysteine + Glycine  (cytosol)
   Genes: k141_17_41 or k141_54_14 or k141_86_12 or (k141_103_48 and k141_55_61)

3. Cysteine Desulfhydrase (CYSDS), EC 4.4.1.1, 4.4.1.28, 4.4.1.8
   L-Cysteine + H2O → Hydrogen sulfide + Ammonium + Pyruvate  (cytosol)
   Genes: k141_121_22 or k141_73_112 or k141_73_17

4. Cysteine synthase (CYSS), EC 2.5.1.47, 2.5.1.65
   O-Acetyl-L-serine + Hydrogen sulfide → Acetate + L-Cysteine + H+  (cytosol)
   Genes: k141_121_22 or k141_16_7 or k141_29_49

5. Cysteine desulfurase (CYSDSF)
   L-Cysteine ⇌ L-Alanine + Sulfur  (cytosol)
   Genes: k141_122_5

6. Cysteine transaminase (CYSTA), EC 2.6.1.1, 2.6.1.3
   2-Oxoglutarate + L-Cysteine → L-Glutamate + Mercaptopyruvate  (cytosol)
   Genes: k141_124_32 or k141_73_33 or k141_77_11

7. Cysteine synthase (CYSS_2), EC 2.5.1.47, 2.5.1.65
   O-Acetyl-L-serine + Hydrogen sulfide → Acetate + L-Cysteine + H+  (cytosol)
   Genes: k141_16_7

8. ASPA2
   3-Sulfino-L-alanine + 2-Oxoglutarate + H+ → 3-Sulfinopyruvate + L-Glutamate  (cytosol)
   Genes: k141_77_11

9. Sulfate adenyltransferase (SADT2), EC 2.7.7.4
   ATP + GTP + H2O + Sulfate → Adenosine 5'-phosphosulfate + GDP + Phosphate + Diphosphate  (cytosol)
   Genes: k141_106_22 and k141_106_23

10. Adenylyl-sulfate kinase (ADSK), EC 2.7.1.25
   Adenosine 5'-phosphosulfate + ATP → ADP + H+ + 3'-Phosphoadenylyl sulfate  (cytosol)
   Genes: k141_106_22 or k141_106_24 or (k141_106_22 and k141_106_23)

11. Phosphoadenylyl-sulfate reductase (thioredoxin) (PAPSR), EC 1.8.4.8
   3'-Phosphoadenylyl sulfate + Reduced thioredoxin → 2 H+ + Adenosine 3',5'-bisphosphate + Sulfite + Oxidized thioredoxin  (cytosol)
   Genes: k141_121_129 or k141_83_163 or k141_97_45

12. 3',5'-bisphosphate nucleotidase (BPNT), EC 3.1.3.7, 3.1.3.97
   H2O + Adenosine 3',5'-bisphosphate → AMP + Phosphate  (cytosol)
   Genes: k141_106_26

13. Sulfite reductase (NADPH2) (SULR), EC 1.8.1.2
   5 H+ + 3 NADPH + Sulfite → 3 H2O + Hydrogen sulfide + 3 NADP+  (cytosol)
   Genes: k141_53_9

14. Serine O-acetyltransferase (SERAT), EC 2.3.1.30
   Acetyl-CoA + L-Serine ⇌ O-Acetyl-L-serine + CoA  (cytosol)
   Genes: k141_34_12

15. Cysteine synthase  Thiosulfate (AHSERL4), EC 2.5.1.47, 2.5.1.49, 4.2.99.8
   O-Acetyl-L-serine + Reduced thioredoxin + Thiosulfate → Acetate + L-Cysteine + H+ + Sulfite + Oxidized thioredoxin  (cytosol)
   Genes: k141_121_22 or k141_16_7

16. O-acetyl-L-serine sulfhydrylase (SLCYSS), EC 2.5.1.47
   O-Acetyl-L-serine + Thiosulfate → Acetate + S-Sulfo-L-cysteine  (cytosol)
   Genes: k141_16_7 or k141_64_29

17. S-sulfo-L-cysteine sulfite lyase (SCYSSL)
   2 Reduced glutathione + S-Sulfo-L-cysteine → L-Cysteine + Oxidized glutathione + H+ + Sulfite  (cytosol)